Model Exported from COBRA Toolbox (beggi9/ElAA4): Transport, Inner Membrane
Organism: an organism or community that the file does not name
23 reactions and 26 genes.

reaction | equation | compartment | EC | gene rule | PMID
Acetate reversible transport via proton symport (periplasm) | H+ [periplasm] + Acetate [periplasm] <-> H+ [cytoplasm] + Acetate [cytoplasm] | several | - | COBRAProtein130 | -
D-carnitine transport via ABC system (periplasm) | H2O [cytoplasm] + ATP [cytoplasm] + D-Carnitine [periplasm] -> H+ [cytoplasm] + ADP [cytoplasm] + Phosphate [cytoplasm] + D-Carnitine [cytoplasm] | several | - | COBRAProtein418 and COBRAProtein419 and COBRAProtein417 | -
D-carnitine outward transport (H+ antiport) | H+ [periplasm] + D-Carnitine [periplasm] <-> H+ [cytoplasm] + D-Carnitine [cytoplasm] | several | - | COBRAProtein420 | -
L-carnitine transport via ABC system (periplasm) | H2O [cytoplasm] + ATP [cytoplasm] + L-Carnitine [periplasm] -> H+ [cytoplasm] + ADP [cytoplasm] + Phosphate [cytoplasm] + L-Carnitine [cytoplasm] | several | - | COBRAProtein418 and COBRAProtein419 and COBRAProtein417 | -
L-carnitine outward transport (H+ antiport) | H+ [periplasm] + L-Carnitine [periplasm] <-> H+ [cytoplasm] + L-Carnitine [cytoplasm] | several | - | COBRAProtein420 | -
Crotonobetaine transport via ABC system (periplasm) | H2O [cytoplasm] + ATP [cytoplasm] + Crotonobetaine [periplasm] -> H+ [cytoplasm] + ADP [cytoplasm] + Phosphate [cytoplasm] + Crotonobetaine [cytoplasm] | several | - | COBRAProtein418 and COBRAProtein419 and COBRAProtein417 | -
Cronobetaine outward transport (H+ antiport) | H+ [periplasm] + Crotonobetaine [periplasm] <-> H+ [cytoplasm] + Crotonobetaine [cytoplasm] | several | - | COBRAProtein420 | -
D-alanine transport in via proton symport (periplasm) | H+ [periplasm] + D-Alanine [periplasm] -> H+ [cytoplasm] + D-Alanine [cytoplasm] | several | - | COBRAProtein222 | -
D-glucose transport via PEP:Pyr PTS (periplasm) | Phosphoenolpyruvate [cytoplasm] + D-Glucose [periplasm] -> Pyruvate [cytoplasm] + D-Glucose 6-phosphate [cytoplasm] | several | - | (COBRAProtein20 and COBRAProtein690 and COBRAProtein93 and COBRAProtein691 and COBRAProtein19) or (COBRAProtein93 and COBRAProtein19 and COBRAProtein91 and COBRAProtein20) or (COBRAProtein18 and COBRAProtein20 and COBRAProtein17 and COBRAProtein16 and COBRAProtein19) | -
Glycolate transport via proton symport, reversible (periplasm) | H+ [periplasm] + Glycolate [periplasm] <-> H+ [cytoplasm] + Glycolate [cytoplasm] | several | - | COBRAProtein464 | -
Glycerol transport via channel (periplasm) | Glycerol [cytoplasm] <-> Glycerol [periplasm] | several | - | COBRAProtein709 | -
H2O transport via diffusion (periplasm) | H2O [periplasm] <-> H2O [cytoplasm] | several | - | COBRAProtein755 | -
Phosphatidylethanolamine transport via ABC system (n-C16:0, periplasm) | H2O [cytoplasm] + ATP [cytoplasm] + Phosphatidylethanolamine (dihexadecanoyl, n-C16:0) [cytoplasm] -> H+ [cytoplasm] + ADP [cytoplasm] + Phosphate [cytoplasm] + Phosphatidylethanolamine (dihexadecanoyl, n-C16:0) [periplasm] | several | - | COBRAProtein409 | -
Phosphatidylglycerol transport via ABC system (n-C16:0, periplasm) | H2O [cytoplasm] + ATP [cytoplasm] + Phosphatidylglycerol (dihexadecanoyl, n-C16:0) [cytoplasm] -> H+ [cytoplasm] + ADP [cytoplasm] + Phosphate [cytoplasm] + Phosphatidylglycerol (dihexadecanoyl, n-C16:0) [periplasm] | several | - | COBRAProtein409 | -
Pantothenate sodium symporter (periplasm) | Sodium [periplasm] + (R)-Pantothenate [periplasm] -> Sodium [cytoplasm] + (R)-Pantothenate [cytoplasm] | several | - | COBRAProtein1085 | -
L-proline transport via ABC system (periplasm) | H2O [cytoplasm] + ATP [cytoplasm] + L-Proline [periplasm] -> H+ [cytoplasm] + ADP [cytoplasm] + Phosphate [cytoplasm] + L-Proline [cytoplasm] | several | - | COBRAProtein418 and COBRAProtein419 and COBRAProtein417 | -
L-proline reversible transport via proton symport (periplasm) | H+ [periplasm] + L-Proline [periplasm] <-> H+ [cytoplasm] + L-Proline [cytoplasm] | several | - | COBRAProtein420 or COBRAProtein1108 | -
Thiamine transport via ABC system (periplasm) | H2O [cytoplasm] + ATP [cytoplasm] + Thiamin [periplasm] -> H+ [cytoplasm] + ADP [cytoplasm] + Phosphate [cytoplasm] + Thiamin [cytoplasm] | several | - | COBRAProtein1239 and COBRAProtein1238 and COBRAProtein1237 | -
5-Methylthio-D-ribose transport via proton symport (periplasm) | H+ [cytoplasm] + 5-Methylthio-D-ribose [cytoplasm] -> H+ [periplasm] + 5-Methylthio-D-ribose [periplasm] | several | - | - | -
CO2 transporter via diffusion (periplasm) | CO2 [periplasm] <-> CO2 [cytoplasm] | several | - | - | -
Biotin transport via proton symport (periplasm) | H+ [periplasm] + Biotin [periplasm] -> H+ [cytoplasm] + Biotin [cytoplasm] | several | - | - | -
L-alanine transport in via sodium symport (periplasm) | Sodium [periplasm] + L-Alanine [periplasm] -> Sodium [cytoplasm] + L-Alanine [cytoplasm] | several | - | COBRAProtein223 | -
L-alanine export via facilited diffusion | L-Alanine [cytoplasm] -> L-Alanine [periplasm] | several | - | COBRAProtein224 | -